1502.338 (emmamglass/PATHGENN): Sulfur metabolism
Organism: Clostridium perfringens
5 reactions and 7 genes.
The model file names no subsystems; reactions are grouped by the subsystem or pathway that their identifiers have in BiGG, VMH, KEGG or MetaCyc, so a group may be only a fragment of its pathway.
Identifiers like pam:PANA_1376 are KEGG genes, often of other species, which seem to stand in for this genome's matching genes.

- Alkanesulfonate + O2 + FMNH2 ⇌ RCHO + H2O + FMN + Sulfite in the cytosol. alkanesulfonate, reduced-FMN:oxygen oxidoreductase (EC 1.14.14.5), encoded by pam:PANA_1376 or cfon:HZU75_16575.
- HCN + H2S2O3 ⇌ Thiocyanate + H+ + Sulfite in the cytosol. thiosulfate:cyanide sulfurtranserase (EC 2.8.1.1), encoded by ipo:Ilyop_2771.
- 3-phosphoadenylylsulfate + trdrd ⇌ Adenosine 3-5-bisphosphate + H+ + Sulfite + trdox in the cytosol. Phosphoadenylyl-Sulfate Reductase (Thioredoxin) (EC 1.8.4.8), encoded by mev:Metev_0151.
- Methyl sulfide + H2O + mql7 ⇌ DMSO + Menaquinol in the cytosol. dimethyl sulfide:menaquinone oxidoreductase (EC 1.8.5.3), encoded by dal:Dalk_4207.
- H2O + 3-phosphoadenylylsulfate → Phosphate + APS in the cytosol. 3'-Phospho-5'-Adenylyl Sulfate 3'-Phosphohydrolase (EC 3.1.3.7), encoded by taz:TREAZ_3335 or cpr:CPR_1656.

Genes: pam:PANA_1376, cfon:HZU75_16575, ipo:Ilyop_2771, dal:Dalk_4207, taz:TREAZ_3335, cpr:CPR_1656, mev:Metev_0151